Stanieria-Cyanosphaera (paromita98/RECONSTRUCTION-OF-GENOME-SCALE-METABOLIC-MODEL): succinate to cytochrome bd oxidase electron transfer
Organism: Stanieria cyanosphaera
6 reactions and 2 genes.

1. fumarate reductase (rxn08527_c0), EC 1.3.5.1
   Fumarate + Menaquinol 8 -> Succinate + Menaquinone 8  (cytosol)
   Genes: NC_019748_1_1570805_1570092 and NC_019748_1_2134632_2136218

2. fumarate reductase complex (i.e. FRD, involved in anaerobic respiration, repressed in aerobic respiration) (rxn09272_c0), EC 1.3.5.1
   Succinate + Ubiquinone-8 -> Fumarate + Ubiquinol-8  (cytosol)
   Genes: NC_019748_1_2134632_2136218

3. fumarate reductase (rxn08528_c0), EC 1.3.5.1
   Fumarate + 2-Demethylmenaquinol 8 -> Succinate + 2-Demethylmenaquinone 8  (cytosol)
   Genes: NC_019748_1_1570805_1570092 and NC_019748_1_2134632_2136218

4. Succinic dehydrogenase (rxn09417_c0), EC 1.3.5.1
   Succinate + Ubiquinone-6 -> Fumarate + Ubiquinol-6  (cytosol)
   Genes: NC_019748_1_2134632_2136218

5. succinate dehydrogenase (menaquinol 7:0 proton) (rxn13706_c0), EC 1.3.5.1
   Fumarate [cytosol] + mql7 [extracellular space] <-> Succinate [cytosol] + Menaquinone 7 [extracellular space]
   Genes: NC_019748_1_1570805_1570092 and NC_019748_1_2134632_2136218

6. succinate dehydrogenase (methylmenaquinol 7: 0proton) (rxn13707_c0), EC 1.3.5.1
   Fumarate [cytosol] + methymenaquinol 7 [extracellular space] -> Succinate [cytosol] + methylmenaquinone 7 [extracellular space]
   Genes: NC_019748_1_1570805_1570092 and NC_019748_1_2134632_2136218

Genes: NC_019748_1_1570805_1570092, NC_019748_1_2134632_2136218